ATP-driven transport in an organism or community that the file does not name
Subsystem of NT5004 (franciscozorrilla/melanie_screen_GEMs), a genome-scale metabolic model of an organism or community that the file does not name. It holds 3 reactions and 3 genes.
The model file names no subsystems; reactions are grouped by the subsystem or pathway that their identifiers have in BiGG, VMH, KEGG or MetaCyc, so a group may be only a fragment of its pathway.

1. L-arginine transport via ABC system, EC 3.6.3.21
   ATP [cytosol] + H2O [cytosol] + L-Arginine [extracellular space] -> ADP [cytosol] + L-Arginine [cytosol] + H+ [cytosol] + Phosphate [cytosol]
   Genes: NZ_CP040530_1_1528 or NZ_CP040530_1_3973

2. L-lysine transport via ABC system, EC 3.6.3.21
   ATP [cytosol] + H2O [cytosol] + L-Lysine [extracellular space] -> ADP [cytosol] + H+ [cytosol] + L-Lysine [cytosol] + Phosphate [cytosol]
   Genes: NZ_CP040530_1_3973

3. L-threonine transport via ABC system
   ATP [cytosol] + H2O [cytosol] + L-Threonine [extracellular space] -> ADP [cytosol] + H+ [cytosol] + Phosphate [cytosol] + L-Threonine [cytosol]
   Genes: NZ_CP040530_1_4779

Genes: NZ_CP040530_1_1528, NZ_CP040530_1_3973, NZ_CP040530_1_4779